One subsystem of Gut microbiome atlas model msp_0380, a genome-scale metabolic model of Streptococcus salivarius (metagenomic species pangenome msp_0380): 8 reactions.
The model file names no subsystems; reactions are grouped by the subsystem or pathway that their identifiers have in BiGG, VMH, KEGG or MetaCyc, so a group may be only a fragment of its pathway.

- CoA + Propionyladenylate -> AMP + Propionyl-CoA in the cytosol. Propinol adenylate:CoA ligase (AMP-forming) (EC 6.2.1.1, 6.2.1.17), no gene assigned.
- Phosphate + H+ + Propionyl-CoA <-> CoA + Propionyl phosphate in the cytosol. acetyl-CoA:phosphate acetyltransferase (EC 2.3.1.8), no gene assigned.
- ADP + Propionyl phosphate -> ATP + H+ + Propionate in the cytosol. ATP:acetate phosphotransferase (EC 2.7.2.1, 2.7.2.15), no gene assigned.
- NADH + H+ + 2-Oxobutyrate -> NAD + 2-Hydroxybutyrate in the cytosol. 2-Hydroxybutyrate:NAD+ oxidoreductase (EC 1.1.1.27), no gene assigned.
- Glycerone-phosphate -> Phosphate + H+ + 2-Oxopropanal in the cytosol. Glycerone-phosphate phospho-lyase (EC 4.2.3.3), no gene assigned.
- PPi + Propionyladenylate -> ATP + H+ + Propionate in the cytosol. Propanoate:CoA ligase (AMP-forming) (EC 6.2.1.1, 6.2.1.17), no gene assigned.
- NADH + H+ + L-Lactaldehyde -> NAD + 1,2-Propanediol in the cytosol. Propane-1,2-diol:NAD+ oxidoreductase (EC 1.1.1.77), no gene assigned.
- CoA + 2-Oxobutyrate -> Formate + Propionyl-CoA in the cytosol. Acetyl-CoA:formate C-acetyltransferase (EC 2.3.1.54), no gene assigned.

Subsystem: Propanoate metabolism